One subsystem of Oscillatoria-nigro-viridis (paromita98/RECONSTRUCTION-OF-GENOME-SCALE-METABOLIC-MODEL), a genome-scale metabolic model of an organism or community that the file does not name: 25 reactions and 6 genes.

1. (S)-malate:NAD+ oxidoreductase, EC 1.1.1.37
   NAD + L-Malate <-> H+ + NADH + Oxaloacetate  (cytosol)
   Genes: NC_019729_1_5493174_5493995

2. acetyl-CoA:oxaloacetate C-acetyltransferase (thioester-hydrolysing), EC 2.3.3.3, 2.3.3.16, 2.3.3.1, 4.1.3.7
   H2O + Acetyl-CoA + Oxaloacetate -> H+ + CoA + Citrate  (cytosol)
   Genes: NC_019729_1_2637468_2636383

3. citrate hydroxymutase, EC 4.2.1.3, 4.2.1.4
   Citrate <-> Isocitrate  (cytosol)
   Genes: NC_019729_1_5505146_5507746

4. Isocitrate:NADP+ oxidoreductase (decarboxylating), EC 1.1.1.42
   NADP + Isocitrate -> CO2 + 2-Oxoglutarate + NADPH  (cytosol)
   Genes: NC_019729_1_5228460_5229875

5. Isocitrate:NADP+ oxidoreductase (decarboxylating), EC 1.1.1.42
   NADP + Isocitrate <-> H+ + NADPH + Oxalosuccinate  (cytosol)
   Genes: NC_019729_1_5228460_5229875

6. oxalosuccinate carboxy-lyase (2-oxoglutarate-forming), EC 1.1.1.42
   H+ + Oxalosuccinate -> CO2 + 2-Oxoglutarate  (cytosol)
   Genes: NC_019729_1_5228460_5229875

7. Isocitrate:NADP+ oxidoreductase, EC 1.1.1.42
   NADP + D-threo-Isocitric acid <-> H+ + NADPH + Oxalosuccinate  (cytosol)
   Genes: NC_019729_1_5228460_5229875

8. Isocitrate:NADP+ oxidoreductase, EC 1.1.1.42
   NADP + D-erythro-Isocitric acid <-> H+ + NADPH + Oxalosuccinate  (cytosol)
   Genes: NC_019729_1_5228460_5229875

9. isocitrate hydro-lyase (cis-aconitate-forming), EC 4.2.1.3, 4.2.1.4
   Isocitrate <-> H2O + cis-Aconitate  (cytosol)
   Genes: NC_019729_1_5505146_5507746

10. citrate hydro-lyase (cis-aconitate-forming), EC 4.2.1.3, 4.2.1.4
   Citrate <-> H2O + cis-Aconitate  (cytosol)
   Genes: NC_019729_1_5505146_5507746

11. isocitrate hydro-lyase (cis-aconitate-forming), EC 4.2.1.3, 4.2.1.4
   D-threo-Isocitric acid <-> H2O + cis-Aconitate  (cytosol)
   Genes: NC_019729_1_5505146_5507746

12. isocitrate hydro-lyase (cis-aconitate-forming), EC 4.2.1.3, 4.2.1.4
   D-erythro-Isocitric acid <-> H2O + cis-Aconitate  (cytosol)
   Genes: NC_019729_1_5505146_5507746

13. citrate hydroxymutase, EC 4.2.1.3, 4.2.1.4
   Citrate <-> D-threo-Isocitric acid  (cytosol)
   Genes: NC_019729_1_5505146_5507746

14. Isocitrate:NADP+ oxidoreductase (decarboxylating), EC 1.1.1.42
   NADP + D-threo-Isocitric acid -> CO2 + 2-Oxoglutarate + NADPH  (cytosol)
   Genes: NC_019729_1_5228460_5229875

15. citrate hydroxymutase, EC 4.2.1.3, 4.2.1.4
   Citrate <-> D-erythro-Isocitric acid  (cytosol)
   Genes: NC_019729_1_5505146_5507746

16. Isocitrate:NADP+ oxidoreductase (decarboxylating), EC 1.1.1.42
   NADP + D-erythro-Isocitric acid -> CO2 + 2-Oxoglutarate + NADPH  (cytosol)
   Genes: NC_019729_1_5228460_5229875

17. (S)-malate hydro-lyase (fumarate-forming), EC 4.2.1.2
   L-Malate <-> H2O + Fumarate  (cytosol)
   Genes: NC_019729_1_2563492_2564862

18. fumarate reductase, EC 1.3.5.1
   Fumarate + Menaquinol 8 -> Succinate + Menaquinone 8  (cytosol)

19. Succinate:CoA ligase (ADP-forming), EC 6.2.1.5
   ATP + CoA + Succinate <-> Phosphate + ADP + Succinyl-CoA  (cytosol)

20. fumarate reductase complex (i.e. FRD, involved in anaerobic respiration, repressed in aerobic respiration), EC 1.3.5.1
   Succinate + Ubiquinone-8 -> Fumarate + Ubiquinol-8  (cytosol)
   Genes: NC_019729_1_870793_869066

21. fumarate reductase, EC 1.3.5.1
   Fumarate + 2-Demethylmenaquinol 8 -> Succinate + 2-Demethylmenaquinone 8  (cytosol)

22. Succinic dehydrogenase, EC 1.3.5.1
   Succinate + Ubiquinone-6 -> Fumarate + Ubiquinol-6  (cytosol)
   Genes: NC_019729_1_870793_869066

23. succinate dehydrogenase (menaquinol 7:0 proton), EC 1.3.5.1
   Fumarate [cytosol] + mql7 [extracellular space] <-> Succinate [cytosol] + Menaquinone 7 [extracellular space]

24. succinate dehydrogenase (methylmenaquinol 7: 0proton), EC 1.3.5.1
   Fumarate [cytosol] + methymenaquinol 7 [extracellular space] -> Succinate [cytosol] + methylmenaquinone 7 [extracellular space]

25. Itaconate:CoA ligase (ADP-forming), EC 6.2.1.5
   H+ + ATP + CoA + Itaconate <-> Phosphate + ADP + Itaconyl-CoA  (cytosol)

Genes: NC_019729_1_5228460_5229875, NC_019729_1_5493174_5493995, NC_019729_1_2637468_2636383, NC_019729_1_2563492_2564862, NC_019729_1_5505146_5507746, NC_019729_1_870793_869066

Subsystem: TCA cycle V (2-oxoglutarate synthase)